1496.6002.PATRIC.KEGGprot.bhi (csbl/cdifficile_diet_interactions): Amino sugar and nucleotide sugar metabolism
Organism: an organism or community that the file does not name
17 reactions and 25 genes.
The model file names no subsystems; reactions are grouped by the subsystem or pathway that their identifiers have in BiGG, VMH, KEGG or MetaCyc, so a group may be only a fragment of its pathway.
The model names genes by KEGG entries, such as cdf:CD630_34020. These are probably homologs, not this organism's own genes.

1. UDP-N-acetylmuramate:NADP+ oxidoreductase (rxn02285_c), EC 1.1.1.158, 1.3.1.98
   UDP-MurNAc + NADP <=> UDP-N-acetylglucosamine enolpyruvate + NADPH + H+  (cytosol)
   Genes: cdf:CD630_34020

2. UDP-N-acetylmuramate:NADP+ oxidoreductase (rxn02284_c), EC 1.1.1.158, 1.3.1.98
   UDP-MurNAc + NAD <=> NADH + H+ + UDP-N-acetylglucosamine enolpyruvate  (cytosol)
   Genes: cdf:CD630_34020

3. N-Acetylneuraminate pyruvate-lyase (N-acetyl-D-mannosamine-forming) (rxn15267_c), EC 4.1.3.3
   5-acetamido-3,5-dideoxy-D-glycero-beta-D-galacto-non-2-ulopyranosonate <=> N-Acetyl-D-mannosamine + Pyruvate  (cytosol)
   Genes: cdf:CD630_22400

4. Protein-N(pai)-phosphohistidine:sugar N(pai)-phosphotransferase (rxn15746_c), EC 2.7.1.69
   N-Acetylmuramate + Protein N-pros-phosphohistidine <=> 2-acetamido-3-O-[(1R)-1-carboxylatoethyl]-2-deoxy-6-O-phosphonato-beta-D-glucopyranose + Protein histidine  (cytosol)
   Genes: pdc:CDIF630_03341 or cdf:CD630_31030 or cdf:CD630_30270 or cdc:CD196_2357

5. Protein-N(pai)-phosphohistidine:sugar N(pai)-phosphotransferase (rxn15535_c), EC 2.7.1.69
   N-Acetyl-beta-D-glucosamine + Protein N-pros-phosphohistidine <=> N-Acetyl-D-glucosamine 6-phosphate + Protein histidine  (cytosol)
   Genes: cdc:CD196_2881

6. N-Acetyl-D-glucosamine-6-phosphate amidohydrolase (rxn01484_c), EC 3.5.1.25
   N-Acetyl-D-glucosamine 6-phosphate + H2O <=> Acetate + D-Glucosamine phosphate  (cytosol)
   Genes: cdf:CD630_34530 or mrub:DEO27_009135 or cdc:CD196_0886 or tto:Thethe_02000

7. Phosphoglucosamine Mutase (rxn32450_c), EC 5.4.2.10
   D-Glucosamine phosphate <=> D-Glucosamine1-phosphate  (cytosol)
   Genes: cdf:CD630_01190

8. Glucosamine-1-Phosphate N-Acetyltransferase (rxn30020_c), EC 2.3.1.157
   D-Glucosamine1-phosphate + Acetyl-CoA => CoA + H+ + N-Acetyl-D-glucosamine1-phosphate  (cytosol)
   Genes: cdf:CD630_35150

9. Udp-N-Acetylglucosamine Diphosphorylase (rxn30068_c), EC 2.7.7.23
   N-Acetyl-D-glucosamine1-phosphate + UTP <=> PPi + UDP-N-acetylglucosamine  (cytosol)
   Genes: cdf:CD630_35150

10. UDP-N-acetyl-D-glucosamine 2-epimerase (rxn00297_c), EC 5.1.3.14
   UDP-N-acetylglucosamine <=> UDP-N-acetyl-D-mannosamine  (cytosol)
   Genes: cdf:CD630_10330

11. Udp-N-Acetylglucosamine Hydro-Lyase (Inverting; Udp-2-Acetamido-2,6-Dideoxy-Beta-L-Arabino-Hexos-4-Ulose-Forming) (rxn16543_c), EC 4.2.1.115
   UDP-N-acetylglucosamine => UDP-2-acetamido-2,6-dideoxy-beta-L-arabino-4-hexulose + H2O  (cytosol)
   Genes: gah:GAH_01467

12. Phosphoenolpyruvate:Udp-N-Acetyl-D-Glucosamine 1-Carboxyvinyl-Transferase (rxn00461_c), EC 2.5.1.7
   UDP-N-acetylglucosamine + Phosphoenolpyruvate => UDP-N-acetylglucosamine enolpyruvate + Phosphate  (cytosol)
   Genes: pdc:CDIF630_00239 or sox:TM7x_02965

13. Atp:D-Glucosamine 6-Phosphotransferase (rxn31936_c), EC 2.7.1.1, 2.7.1.8
   GLUM + ATP <=> ADP + H+ + D-Glucosamine phosphate  (cytosol)
   Genes: palb:EJC50_28960 or soh:D1869_12900

14. D-Glucosamine-6-Phosphate Aminohydrolase (Ketol Isomerizing) (rxn15061_c), EC 3.5.99.6
   H2O + D-Glucosamine phosphate <=> NH3 + 6-O-phosphonato-beta-D-fructofuranose  (cytosol)
   Genes: cdf:CD630_10110

15. N-Acetyl-D-glucosamine 6-phosphate 2-epimerase (rxn01506_c), EC 5.1.3.9
   N-Acetyl-D-glucosamine 6-phosphate <=> N-Acetylmannosamine 6-phosphate  (cytosol)
   Genes: noe:CLI64_15455 or cdf:CD630_22410 or len:LEP3755_23670

16. N-Acetylmuramate 6-Phosphate Hydro-Lyase (N-Acetyl-D-Glucosamine 6-Phosphate Forming) (rxn15745_c), EC 4.2.1.126
   2-acetamido-3-O-[(1R)-1-carboxylatoethyl]-2-deoxy-6-O-phosphonato-beta-D-glucopyranose + H2O <=> D-Lactate + N-Acetyl-D-glucosamine 6-phosphate  (cytosol)
   Genes: cdf:CD630_30460

17. chitobiose N-acetylglucosaminohydrolase (rxn15005_c), EC 3.2.1.52
   Chitobiose + H2O <=> 2 N-Acetyl-beta-D-glucosamine  (cytosol)
   Genes: abra:BN85314460